One subsystem of No description (dengxiao01/model_contorl), a genome-scale metabolic model of Thermoplasma acidophilum DSM 1728: 4 reactions and 3 genes.
The model file names no subsystems; reactions are grouped by the subsystem or pathway that their identifiers have in BiGG, VMH, KEGG or MetaCyc, so a group may be only a fragment of its pathway.

1. mnxr109760, EC 1.1.1.2, 1.1.1.21, 1.1.1.261
   H(+) + NADPH + dihydroxyacetone phosphate <-> NADP(+) + sn-glycerol 1-phosphate  (generic compartment 1)
   Genes: egsA;Ta1158

2. mnxr113682, EC 1.3.1.101
   2,3-bis-O-(phytanyl)-sn-glycerol 1-phosphate + 8 NADP(+) <-> 8 H(+) + 8 NADPH + 2,3-bis-O-(geranylgeranyl)-sn-glycerol 1-phosphate  (generic compartment 1)
   Genes: Ta0516

3. mnxr112455, EC 2.7.7.67
   CTP + H(+) + 2,3-bis-O-(geranylgeranyl)-sn-glycerol 1-phosphate <-> diphosphate + CDP-2,3-bis-O-(geranylgeranyl)-sn-glycerol  (generic compartment 1)
   Genes: carS;Ta0107

4. mnxr113681, EC 1.3.1.101
   8 NADH + 8 H(+) + 2,3-bis-O-(geranylgeranyl)-sn-glycerol 1-phosphate <-> 2,3-bis-O-(phytanyl)-sn-glycerol 1-phosphate + 8 NAD(+)  (generic compartment 1)
   Genes: Ta0516

Subsystem: Glycerophospholipid metabolism